L-isoleucine biosynthesis III in an organism or community that the file does not name
Subsystem of filtered-Reactions.tbl (DriesClose/Validation-PaRMMoSaHN), a genome-scale metabolic model of an organism or community that the file does not name. It holds 21 reactions and 6 genes.

1. L-Leucine:2-oxoglutarate aminotransferase, EC 2.6.1.42
   2-Oxoglutarate + L-Leucine <-> L-Glutamate + 4MOP  (cytosol)
   Genes: BCPNCO_07695

2. L-Valine:2-oxoglutarate aminotransferase, EC 2.6.1.42
   2-Oxoglutarate + L-Valine <-> L-Glutamate + 3-Methyl-2-oxobutanoate  (cytosol)
   Genes: BCPNCO_07695

3. L-Isoleucine:2-oxoglutarate aminotransferase, EC 2.6.1.42
   2-Oxoglutarate + L-Isoleucine <-> L-Glutamate + 3MOP  (cytosol)
   Genes: BCPNCO_07695

4. (R)-2,3-Dihydroxy-3-methylbutanoate:NADP+ oxidoreductase (isomerizing), EC 1.1.1.86, 1.1.1.89
   NADP + (2R)-2,3-dihydroxy-3-methylbutanoate <-> H+ + NADPH + (2S)-2-hydroxy-2-methyl-3-oxobutanoate  (cytosol)
   Genes: BCPNCO_00510

5. (S)-2-Acetolactate pyruvate-lyase (carboxylating), EC 2.2.1.6, 4.1.3.18
   TPP + (2S)-2-hydroxy-2-methyl-3-oxobutanoate <-> Pyruvate + 2-Hydroxyethyl-ThPP  (cytosol)
   Genes: BCPNCO_16165 or BCPNCO_18665

6. pyruvate:pyruvate acetaldehydetransferase (decarboxylating), EC 2.2.1.6, 4.1.3.18
   H+ + 2 Pyruvate -> CO2 + ALCTT  (cytosol)
   Genes: BCPNCO_16165 or BCPNCO_18665

7. 2-Acetolactate pyruvate-lyase (carboxylating), EC 2.2.1.6, 4.1.3.18
   ALCTT + TPP <-> Pyruvate + 2-Hydroxyethyl-ThPP  (cytosol)
   Genes: BCPNCO_16165 or BCPNCO_18665

8. pyruvate:thiamin diphosphate acetaldehydetransferase (decarboxylating), EC 2.2.1.6, 4.1.3.18
   H+ + Pyruvate + TPP -> CO2 + 2-Hydroxyethyl-ThPP  (cytosol)
   Genes: BCPNCO_16165 or BCPNCO_18665

9. (S)-2-Aceto-2-hydroxybutanoate pyruvate-lyase (carboxylating), EC 2.2.1.6, 4.1.3.18
   2-Hydroxyethyl-ThPP + 2-Oxobutyrate <-> TPP + 2-Aceto-2-hydroxybutanoate  (cytosol)
   Genes: BCPNCO_16165 or BCPNCO_18665

10. (S)-2-Aceto-2-hydroxybutanoate:NADP+ oxidoreductase (isomerizing), EC 1.1.1.86, 1.1.1.89
   2-Aceto-2-hydroxybutanoate <-> (R)-3-Hydroxy-3-methyl-2-oxopentanoate  (cytosol)
   Genes: BCPNCO_00510

11. (R)-2,3-Dihydroxy-3-methylpentanoate:NADP+ oxidoreductase (isomerizing), EC 1.1.1.86, 1.1.1.89
   NADP + 2,3-Dihydroxy-3-methylvalerate <-> H+ + NADPH + (R)-3-Hydroxy-3-methyl-2-oxopentanoate  (cytosol)
   Genes: BCPNCO_00510

12. ketol-acid reductoisomerase (2-Acetolactate), EC 1.1.1.86, 1.1.1.89
   H+ + NADPH + 2-Aceto-2-hydroxybutanoate <-> NADP + 2,3-Dihydroxy-3-methylvalerate  (cytosol)
   Genes: BCPNCO_00510

13. (R)-2,3-Dihydroxy-3-methylpentanoate hydro-lyase, EC 4.2.1.9
   2,3-Dihydroxy-3-methylvalerate -> H2O + 3MOP  (cytosol)
   Genes: BCPNCO_16170 or BCPNCO_18425

14. dihydroxy-acid dehydratase (2,3-dihydroxy-3-methylpentanoate), EC 4.2.1.9
   2,3-Dihydroxy-3-methylvalerate -> H2O + (R)-2-Oxo-3-methylpentanoate  (cytosol)
   Genes: BCPNCO_16170 or BCPNCO_18425

15. pyruvate:2-oxobutanoate acetaldehydetransferase (decarboxylating), EC 2.2.1.6, 4.1.3.18
   H+ + Pyruvate + 2-Oxobutyrate -> CO2 + 2-Aceto-2-hydroxybutanoate  (cytosol)
   Genes: BCPNCO_16165 or BCPNCO_18665

16. pyruvate:pyruvate acetaldehydetransferase (decarboxylating), EC 2.2.1.6, 4.1.3.18
   H+ + 2 Pyruvate -> CO2 + (2S)-2-hydroxy-2-methyl-3-oxobutanoate  (cytosol)
   Genes: BCPNCO_16165 or BCPNCO_18665

17. (S)-2-Acetolactate methylmutase, EC 1.1.1.86, 1.1.1.89
   (2S)-2-hydroxy-2-methyl-3-oxobutanoate <-> 2-Oxo-3-hydroxyisovalerate  (cytosol)
   Genes: BCPNCO_00510

18. (R)-2,3-Dihydroxy-3-methylbutanoate:NADP+ oxidoreductase (isomerizing), EC 1.1.1.86, 1.1.1.89
   NADP + 2,3-Dihydroxy-isovalerate <-> H+ + NADPH + 2-Oxo-3-hydroxyisovalerate  (cytosol)
   Genes: BCPNCO_00510

19. 2,3-Dihydroxy-3-methylbutanoate:NADP+ oxidoreductase (isomerizing), EC 1.1.1.86, 1.1.1.89
   H+ + ALCTT + NADPH -> NADP + 2,3-Dihydroxy-isovalerate  (cytosol)
   Genes: BCPNCO_00510

20. 2,3-Dihydroxy-3-methylbutanoate hydro-lyase, EC 4.2.1.9
   2,3-Dihydroxy-isovalerate -> H2O + 3-Methyl-2-oxobutanoate  (cytosol)
   Genes: BCPNCO_16170 or BCPNCO_18425

21. (R)-2,3-Dihydroxy-3-methylbutanoate hydro-lyase, EC 4.2.1.9
   (2R)-2,3-dihydroxy-3-methylbutanoate -> H2O + 3-Methyl-2-oxobutanoate  (cytosol)
   Genes: BCPNCO_16170 or BCPNCO_18425